Tryptophan metabolism in Listeria grayi DSM 20601
Subsystem of Listeria_grayi_DSM_20601 (opencobra/cobratoolbox), a genome-scale metabolic model of Listeria grayi DSM 20601. It holds 10 reactions and 9 genes.

reaction | equation | compartment | EC | gene rule | PMID
ACACT1r: acetyl-CoA C-acetyltransferase | 2 Acetyl-CoA ⇌ CoA + Acetoacetyl-CoA | cytosol | 2.3.1.9 | 525367.9.peg.1263 or 525367.9.peg.1263 | -
ANS: anthranilate synthase | chorismate + L-glutamine → H+ + L-glutamate(1-) + pyruvate + anthranilate | cytosol | 4.1.3.27 | 525367.9.peg.236 and 525367.9.peg.237 | -
ANPRT: anthranilate phosphoribosyltransferase | 5-Phospho-alpha-D-ribose 1-diphosphate + anthranilate → Diphosphate + N-(5-Phospho-D-ribosyl)anthranilate | cytosol | 2.4.2.18 | 525367.9.peg.238 | -
PRAI: phosphoribosylanthranilate isomerase | N-(5-Phospho-D-ribosyl)anthranilate ⇌ 1-(2-Carboxyphenylamino)-1-deoxy-D-ribulose 5-phosphate | cytosol | 5.3.1.24 | 525367.9.peg.240 | -
IGPS: indole-3-glycerol-phosphate synthase | H+ + 1-(2-Carboxyphenylamino)-1-deoxy-D-ribulose 5-phosphate → H2O + CO2 + C-(3-Indolyl)-glycerol 3-phosphate | cytosol | 4.1.1.48 | 525367.9.peg.239 | -
TRPS1: tryptophan synthase (indoleglycerol phosphate) | L-serine + C-(3-Indolyl)-glycerol 3-phosphate → H2O + Glyceraldehyde 3-phosphate + L-tryptophan | cytosol | 4.2.1.20 | 525367.9.peg.241 and 525367.9.peg.242 | -
TRPS3r: (1S,2R)-1-C-(indol-3-yl)glycerol 3-phosphate | C-(3-Indolyl)-glycerol 3-phosphate ⇌ Glyceraldehyde 3-phosphate + Indole | cytosol | - | 525367.9.peg.241 and 525367.9.peg.242 | -
TRPS2r: Tryptophan synthase (indole), reversible | L-serine + Indole ⇌ H2O + L-tryptophan | cytosol | - | 525367.9.peg.241 and 525367.9.peg.242 | -
ANS2: anthranilate synthase 2 | chorismate + Ammonium → H+ + H2O + pyruvate + anthranilate | cytosol | 4.1.3.27 | 525367.9.peg.236 and 525367.9.peg.237 | -
HKYNH: 3-Hydroxy-L-kynurenine hydrolase | H2O + 3-hydroxy-L-kynurenine → L-alanine + 3-hydroxyanthranilate | cytosol | 3.7.1.3 | 525367.9.peg.1363 | -

Genes: 525367.9.peg.1263, 525367.9.peg.238, 525367.9.peg.236, 525367.9.peg.237, 525367.9.peg.1363, 525367.9.peg.239, 525367.9.peg.240, 525367.9.peg.241, 525367.9.peg.242